One subsystem of Path2Models BMID000000140968, a genome-scale metabolic model of Escherichia coli (strain 55989 / EAEC): 35 reactions and 22 genes.
The model assigns no subsystems; reactions are grouped by the KEGG pathway of their KEGG reaction, so a group may be only a fragment of its pathway. Arrows are two-way because the pipeline did not curate directions.

- H(+) + palmitoyl-CoA + FAD <=> H(+) + FADH2 + (E)-hexadec-2-enoyl-CoA in the intracellular. Palmitoyl-CoA:oxygen 2-oxidoreductase (EC 1.3.3.6, 1.3.8.7, 1.3.8.8, 1.3.8.9, 1.3.99.-, 1.3.99.13, 1.3.99.3), encoded by EC55989_0245.
- H2O + (E)-hexadec-2-enoyl-CoA <=> (S)-3-hydroxypalmitoyl-CoA in the intracellular. (S)-3-Hydroxyhexadecanoyl-CoA hydro-lyase (EC 4.2.1.17, 4.2.1.74), encoded by EC55989_1529 or EC55989_2585 or EC55989_4321.
- H(+) + NADH(2-) + 3-oxopalmitoyl-CoA(4-) <=> NAD(+) + (S)-3-hydroxypalmitoyl-CoA in the intracellular. (S)-3-Hydroxyhexadecanoyl-CoA:NAD+ oxidoreductase (EC 1.1.1.211, 1.1.1.35), encoded by EC55989_2585 or EC55989_4321.
- H(+) + NADH(2-) + acetoacetyl-CoA(4-) <=> (S)-3-hydroxybutanoyl-CoA(4-) + NAD(+) in the intracellular. (S)-3-Hydroxybutanoyl-CoA:NAD+ oxidoreductase (EC 1.1.1.157, 1.1.1.211, 1.1.1.35), encoded by EC55989_2585 or EC55989_4321 or EC55989_1531.
- H2O + crotonoyl-CoA(4-) <=> (S)-3-hydroxybutanoyl-CoA(4-) in the intracellular. (S)-3-Hydroxybutanoyl-CoA hydro-lyase (EC 4.2.1.-, 4.2.1.116, 4.2.1.17, 4.2.1.55), encoded by EC55989_1529 or EC55989_2585 or EC55989_4321 or MetaCyc_GJOM_1557_MONOMER.
- (R)-3-hydroxybutanoyl-CoA(4-) <=> (S)-3-hydroxybutanoyl-CoA(4-) in the intracellular. (S)-3-Hydroxybutanoyl-CoA 3-epimerase (EC 5.1.2.3), encoded by EC55989_2585 or EC55989_4321.
- H(+) + NADH(2-) + 3-oxohexanoyl-CoA <=> (S)-3-hydroxyhexanoyl-CoA + NAD(+) in the intracellular. (S)-hydroxyhexanoyl-CoA:NAD+ oxidoreductase (EC 1.1.1.211, 1.1.1.35), encoded by EC55989_2585 or EC55989_4321.
- H2O + trans-hex-2-enoyl-CoA <=> (S)-3-hydroxyhexanoyl-CoA in the intracellular. (S)-Hydroxyhexanoyl-CoA hydro-lyase (EC 4.2.1.-, 4.2.1.17, 4.2.1.74), encoded by EC55989_1529 or EC55989_2585 or EC55989_4321.
- H(+) + NADH(2-) + 3-oxooctanoyl-CoA <=> (S)-3-hydroxyoctanoyl-CoA + NAD(+) in the intracellular. (S)-hydroxyoctanoyl-CoA:NAD+ oxidoreductase (EC 1.1.1.211, 1.1.1.35), encoded by EC55989_2585 or EC55989_4321.
- H2O + trans-oct-2-enoyl-CoA <=> (S)-3-hydroxyoctanoyl-CoA in the intracellular. (S)-Hydroxyoctanoyl-CoA hydro-lyase (EC 4.2.1.17, 4.2.1.74), encoded by EC55989_1529 or EC55989_2585 or EC55989_4321.
- H(+) + NADH(2-) + 3-oxodecanoyl-CoA <=> (S)-3-hydroxydecanoyl-CoA + NAD(+) in the intracellular. (S)-hydroxydecanoyl-CoA:NAD+ oxidoreductase (EC 1.1.1.211, 1.1.1.35), encoded by EC55989_2585 or EC55989_4321.
- H2O + trans-dec-2-enoyl-CoA <=> (S)-3-hydroxydecanoyl-CoA in the intracellular. (S)-Hydroxydecanoyl-CoA hydro-lyase (EC 4.2.1.17, 4.2.1.74), encoded by EC55989_1529 or EC55989_2585 or EC55989_4321 or MetaCyc_GJOM_1557_MONOMER.
- H(+) + NADH(2-) + 3-oxolauroyl-CoA <=> (S)-3-hydroxylauroyl-CoA + NAD(+) in the intracellular. (S)-3-hydroxydodecanoyl-CoA:NAD+ oxidoreductase (EC 1.1.1.211, 1.1.1.35), encoded by EC55989_2585 or EC55989_4321.
- H2O + trans-dodec-2-enoyl-CoA(4-) <=> (S)-3-hydroxylauroyl-CoA in the intracellular. (S)-3-Hydroxydodecanoyl-CoA hydro-lyase (EC 4.2.1.17, 4.2.1.74), encoded by EC55989_1529 or EC55989_2585 or EC55989_4321.
- H(+) + NADH(2-) + aldehyde <=> NAD(+) + a primary alcohol in the intracellular. primary_alcohol:NAD+ oxidoreductase (EC 1.1.1.1, 1.1.1.71), encoded by EC55989_0365 or EC55989_1337 or EC55989_1610 or EC55989_4047 or MetaCyc_GJOM_3497_MONOMER or MetaCyc_GJOM_371_MONOMER or MetaCyc_GJOM_1365_MONOMER or MetaCyc_GJOM_1643_MONOMER or MetaCyc_GJOM_4116_MONOMER.
- H(+) + NADH(2-) + 3-oxotetradecanoyl-CoA <=> (S)-3-hydroxytetradecanoyl-CoA + NAD(+) in the intracellular. (S)-3-Hydroxytetradecanoyl-CoA:NAD+ oxidoreductase (EC 1.1.1.211, 1.1.1.35), encoded by EC55989_2585 or EC55989_4321.
- H2O + trans-tetradec-2-enoyl-CoA <=> (S)-3-hydroxytetradecanoyl-CoA in the intracellular. (S)-3-Hydroxytetradecanoyl-CoA hydro-lyase (EC 4.2.1.17, 4.2.1.74), encoded by EC55989_1529 or EC55989_2585 or EC55989_4321.
- H(+) + 2 a reduced rubredoxin + NAD(+) <=> NADH(2-) + 2 an oxidized rubredoxin in the intracellular. rubredoxin:NAD+ oxidoreductase (EC 1.18.1.1, 1.18.1.3, 1.18.1.4), encoded by EC55989_2828.
- H2O + aldehyde + NAD(+) <=> 2 H(+) + NADH(2-) + fatty acid anion in the intracellular. Aldehyde:NAD+ oxidoreductase (EC 1.2.1.3, 1.2.1.5), encoded by MetaCyc_GJOM_1557_MONOMER or MetaCyc_GJOM_1494_MONOMER.
- H(+) + FADH2 + trans-dec-2-enoyl-CoA <=> H(+) + decanoyl-CoA + FAD in the intracellular. Decanoyl-CoA:(acceptor) 2,3-oxidoreductase (EC 1.3.3.6, 1.3.8.7, 1.3.8.8, 1.3.99.-, 1.3.99.13, 1.3.99.3), encoded by EC55989_0245.
- CoA + 3-oxolauroyl-CoA <=> acetyl-CoA(4-) + decanoyl-CoA in the intracellular. Decanoyl-CoA:acetyl-CoA C-acyltransferase (EC 2.3.1.155, 2.3.1.16, 2.3.1.9), encoded by EC55989_2586 or EC55989_4320.
- CoA + 3-oxohexanoyl-CoA <=> acetyl-CoA(4-) + butanoyl-CoA in the intracellular. butanoyl-CoA:acetyl-CoA C-butanoyltransferase (EC 2.3.1.155, 2.3.1.16, 2.3.1.9), encoded by EC55989_3121 or EC55989_2586 or EC55989_4320.
- CoA + 3-oxooctanoyl-CoA <=> acetyl-CoA(4-) + hexanoyl-CoA in the intracellular. Hexanoyl-CoA:acetyl-CoA C-acyltransferase (EC 2.3.1.155, 2.3.1.16, 2.3.1.9), encoded by EC55989_2586 or EC55989_4320.
- CoA + 3-oxodecanoyl-CoA <=> acetyl-CoA(4-) + octanoyl-CoA(4-) in the intracellular. Octanoyl-CoA:acetyl-CoA C-acyltransferase (EC 2.3.1.155, 2.3.1.16, 2.3.1.9), encoded by EC55989_2586 or EC55989_4320.
- CoA + 3-oxotetradecanoyl-CoA <=> acetyl-CoA(4-) + lauroyl-CoA(4-) in the intracellular. Lauroyl-CoA:acetyl-CoA C-acyltransferase (EC 2.3.1.155, 2.3.1.16, 2.3.1.9), encoded by EC55989_2586 or EC55989_4320.
- CoA + 3-oxopalmitoyl-CoA(4-) <=> acetyl-CoA(4-) + myristoyl-CoA(4-) in the intracellular. myristoyl-CoA:acetylCoA C-myristoyltransferase (EC 2.3.1.155, 2.3.1.16, 2.3.1.9), encoded by EC55989_2586 or EC55989_4320.
- CoA + acetoacetyl-CoA(4-) <=> 2 acetyl-CoA(4-) in the intracellular. Acetyl-CoA:acetyl-CoA C-acetyltransferase (EC 2.3.1.16, 2.3.1.9), encoded by EC55989_3121.
- H(+) + myristoyl-CoA(4-) + FAD <=> H(+) + FADH2 + trans-tetradec-2-enoyl-CoA in the intracellular. Tetradecanoyl-CoA:(acceptor) 2,3-oxidoreductase (EC 1.3.3.6, 1.3.8.7, 1.3.8.8, 1.3.8.9, 1.3.99.-, 1.3.99.13, 1.3.99.3), encoded by EC55989_0245.
- H(+) + lauroyl-CoA(4-) + FAD <=> H(+) + FADH2 + trans-dodec-2-enoyl-CoA(4-) in the intracellular. Lauroyl-CoA:(acceptor) 2,3-oxidoreductase (EC 1.3.3.6, 1.3.8.7, 1.3.8.8, 1.3.99.-, 1.3.99.13, 1.3.99.3), encoded by EC55989_0245.
- H(+) + octanoyl-CoA(4-) + FAD <=> H(+) + FADH2 + trans-oct-2-enoyl-CoA in the intracellular. Octanoyl-CoA:oxygen 2-oxidoreductase (EC 1.3.3.6, 1.3.8.7, 1.3.8.8, 1.3.99.-, 1.3.99.13, 1.3.99.3), encoded by EC55989_0245.
- H(+) + FADH2 + trans-hex-2-enoyl-CoA <=> H(+) + hexanoyl-CoA + FAD in the intracellular. Hexanoyl-CoA:(acceptor) 2,3-oxidoreductase (EC 1.3.3.6, 1.3.8.1, 1.3.8.7, 1.3.8.8, 1.3.99.-, 1.3.99.13, 1.3.99.2, 1.3.99.3), encoded by EC55989_0245.
- H(+) + crotonoyl-CoA(4-) + FADH2 <=> H(+) + butanoyl-CoA + FAD in the intracellular. Butanoyl-CoA:oxygen 2-oxidoreductase (EC 1.3.3.6, 1.3.8.1, 1.3.8.7, 1.3.99.-, 1.3.99.2, 1.3.99.3), encoded by EC55989_0245.
- ATP + oleate + holo-[acyl-carrier protein] <=> diphosphate(3-) + AMP + acyl-[acyl-carrier protein] in the intracellular. Long-chain-fatty-acid:[acyl-carrier-protein] ligase (AMP-forming) (EC 6.2.1.20), encoded by EC55989_3112.
- diphosphate(3-) + AMP + palmitoyl-CoA <=> palmitate + CoA + ATP in the intracellular. Palmitate:CoA ligase (AMP-forming) (EC 6.2.1.12, 6.2.1.3), encoded by EC55989_1978.
- trans,cis-Lauro-2,6-dienoyl-CoA <=> cis,cis-3,6-Dodecadienoyl-CoA in the intracellular. cis,cis-3,6-Dodecadienoyl-CoA delta3-cis-delta2-trans-isomerase (EC 5.3.3.8), encoded by EC55989_2585 or EC55989_4321.

Genes: EC55989_0245, EC55989_2585, EC55989_4321, EC55989_1531, EC55989_1529, MetaCyc_GJOM_1557_MONOMER, EC55989_3112, EC55989_3121, EC55989_2586, EC55989_4320, EC55989_0365, EC55989_1337, EC55989_1610, EC55989_4047, MetaCyc_GJOM_3497_MONOMER, MetaCyc_GJOM_371_MONOMER, MetaCyc_GJOM_1365_MONOMER, MetaCyc_GJOM_1643_MONOMER, MetaCyc_GJOM_4116_MONOMER, EC55989_1978, EC55989_2828, MetaCyc_GJOM_1494_MONOMER

Subsystem: Fatty acid degradation